fatty acid beta-oxidation VI (peroxisome) in an organism or community that the file does not name
Subsystem of output_orthofinder_from_HS (PaulineGHG/aucomana), a genome-scale metabolic model of an organism or community that the file does not name. It holds 4 reactions and 5 genes.

1. 2,3,4-saturated fatty acyl-CoA synthetase (ACYLCOASYN-RXN)
   ATP + a 2,3,4-saturated fatty acid + CoA → a 2,3,4-saturated fatty acyl CoA + diphosphate + AMP  (cytosol)
   Genes: c2209

2. enoyl-CoA hydratase (ENOYL-COA-HYDRAT-RXN)
   a (2E)-2-enoyl-CoA + H2O → a 2,3,4-saturated (3S)-3-hydroxyacyl-CoA  (cytosol)
   Genes: (c4793) or (c2886)

3. fatty oxidation complex, alpha subunit FadJ (OHACYL-COA-DEHYDROG-RXN)
   a 2,3,4-saturated (3S)-3-hydroxyacyl-CoA + NAD+ → NADH + a 2,3,4-saturated 3-oxoacyl-CoA + H+  (cytosol)
   Genes: (c4793) or (c2886)

4. beta-ketoadipyl CoA thiolase (KETOACYLCOATHIOL-RXN)
   CoA + a 2,3,4-saturated 3-oxoacyl-CoA → a 2,3,4-saturated fatty acyl CoA + acetyl-CoA  (cytosol)
   Genes: (c4792) or (c2887)